# Lipoic acid metabolism - Streptomyces sp. SCPE 10
KEGG pathway stsc00785
Organism: Streptomyces sp. SCPE 10
Projected from a reference pathway through KEGG orthologs, so not all of it need apply to this organism.
Only part of this genome's gene assignments is listed here.
Class: Metabolism > Metabolism of cofactors and vitamins

## Glycine cleavage system (module M00621, partly present)
(1) Glycine + Lipoylprotein => [Protein]-S8-aminomethyldihydrolipoyllysine + CO2. Reaction R03425.
(2) [Protein]-S8-aminomethyldihydrolipoyllysine + Tetrahydrofolate <=> Dihydrolipoylprotein + 5,10-Methylenetetrahydrofolate + Ammonia (R04125, EC 2.1.2.10). Catalysed by glycine cleavage system T protein (aminomethyltransferase): gcvT (ACSP97_24705).
(3) Dihydrolipoylprotein <=> Lipoylprotein. Dihydrolipoylprotein + NAD+ <=> Lipoylprotein + NADH + H+ (R03815, EC 1.8.1.4). Catalysed by dihydrolipoyl dehydrogenase: lpdA (ACSP97_10855), lpdA (ACSP97_27905).
(4) From the substrate of step 2: Glycine + Tetrahydrofolate => Ammonia + 5,10-Methylenetetrahydrofolate. Glycine + Tetrahydrofolate + NAD+ <=> 5,10-Methylenetetrahydrofolate + Ammonia + CO2 + NADH + H+ (R01221, EC 1.4.1.27). Catalysed by dihydrolipoyl dehydrogenase: lpdA; glycine cleavage system T protein (aminomethyltransferase): gcvT.

## Further reactions
* Enzyme N6-(dihydrolipoyl)lysine <=> Enzyme N6-(lipoyl)lysine. Enzyme N6-(dihydrolipoyl)lysine + NAD+ <=> Enzyme N6-(lipoyl)lysine + NADH + H+ (R07618, EC 1.8.1.4). Catalysed by dihydrolipoyl dehydrogenase: lpdA.
* Links Thiamin diphosphate + 3-Methyl-2-oxobutanoic acid and 2-Methyl-1-hydroxypropyl-ThPP. 3-Methyl-2-oxobutanoic acid + Thiamin diphosphate <=> 2-Methyl-1-hydroxypropyl-ThPP + CO2 (R07599, EC 1.2.4.4). Catalysed by 2-oxoisovalerate dehydrogenase E1 component subunit alpha: pdhA (ACSP97_17730), pdhA (ACSP97_17790).
* Links 2-Methyl-1-hydroxypropyl-ThPP + Enzyme N6-(lipoyl)lysine and Thiamin diphosphate + [Dihydrolipoyllysine-residue (2-methylpropanoyl)transferase] S-(2-methylpropanoyl)dihydrolipoyllysine. 2-Methyl-1-hydroxypropyl-ThPP + Enzyme N6-(lipoyl)lysine <=> [Dihydrolipoyllysine-residue (2-methylpropanoyl)transferase] S-(2-methylpropanoyl)dihydrolipoyllysine + Thiamin diphosphate (R07600, EC 1.2.4.4). Catalysed by 2-oxoisovalerate dehydrogenase E1 component subunit alpha: pdhA.
* Links Thiamin diphosphate + 4-Methyl-2-oxopentanoate and 3-Methyl-1-hydroxybutyl-ThPP. 4-Methyl-2-oxopentanoate + Thiamin diphosphate <=> 3-Methyl-1-hydroxybutyl-ThPP + CO2 (R07601, EC 1.2.4.4). Catalysed by 2-oxoisovalerate dehydrogenase E1 component subunit alpha: pdhA.
* Links 3-Methyl-1-hydroxybutyl-ThPP + Enzyme N6-(lipoyl)lysine and Thiamin diphosphate + [Dihydrolipoyllysine-residue (2-methylpropanoyl)transferase] S-(3-methylbutanoyl)dihydrolipoyllysine. 3-Methyl-1-hydroxybutyl-ThPP + Enzyme N6-(lipoyl)lysine <=> [Dihydrolipoyllysine-residue (2-methylpropanoyl)transferase] S-(3-methylbutanoyl)dihydrolipoyllysine + Thiamin diphosphate (R07602, EC 1.2.4.4). Catalysed by 2-oxoisovalerate dehydrogenase E1 component subunit alpha: pdhA.
* Links Thiamin diphosphate + (S)-3-Methyl-2-oxopentanoic acid and 2-Methyl-1-hydroxybutyl-ThPP. (S)-3-Methyl-2-oxopentanoic acid + Thiamin diphosphate <=> 2-Methyl-1-hydroxybutyl-ThPP + CO2 (R07603, EC 1.2.4.4). Catalysed by 2-oxoisovalerate dehydrogenase E1 component subunit alpha: pdhA.
* Links 2-Methyl-1-hydroxybutyl-ThPP + Enzyme N6-(lipoyl)lysine and Thiamin diphosphate + [Dihydrolipoyllysine-residue (2-methylpropanoyl)transferase] S-(2-methylbutanoyl)dihydrolipoyllysine. 2-Methyl-1-hydroxybutyl-ThPP + Enzyme N6-(lipoyl)lysine <=> [Dihydrolipoyllysine-residue (2-methylpropanoyl)transferase] S-(2-methylbutanoyl)dihydrolipoyllysine + Thiamin diphosphate (R07604, EC 1.2.4.4). Catalysed by 2-oxoisovalerate dehydrogenase E1 component subunit alpha: pdhA.
